# Methane metabolism - Pseudoalteromonas sp. SD03
KEGG pathway pssd00680
Organism: Pseudoalteromonas sp. SD03 (Prokaryotes > Bacteria > other Gammaproteobacteria > Pseudoalteromonas)
Projected from a reference pathway through KEGG orthologs, so not all of it need apply to this organism.
Only part of this genome's gene assignments is listed here.
Class: Metabolism > Energy metabolism

[Reactions]
  Acetate <=> Acetyl-CoA. ATP + Acetate + CoA <=> AMP + Diphosphate + Acetyl-CoA (R00235, EC 6.2.1.1). Catalysed by acetyl-CoA synthetase: acs (ABZP26_12500).
  Glycerone phosphate <=> D-Fructose 1,6-bisphosphate. D-Fructose 1,6-bisphosphate <=> Glycerone phosphate + D-Glyceraldehyde 3-phosphate (R01068, EC 4.1.2.13). Catalysed by fructose-bisphosphate aldolase, class II: fba (ABZP26_13000).
